Nucleotide interconversion in Lactobacillus plantarum WCFS1
Subsystem of AGORA 1.03 Lactobacillus plantarum WCFS1, a genome-scale metabolic model of Lactobacillus plantarum WCFS1. It holds 65 reactions and 31 genes.

reaction | equation | compartment | EC | gene rule | PMID
2,3-Cyclic UMP 3-nucleotidohydrolase | 2,3-cyclic UMP(1-) + H2O -> 3-UMP(2-) + H+ | cytosol | - | 220668.9.peg.2832 | -
2,3-Cyclic CMP 3-nucleotidohydrolase | 2,3-Cyclic CMP + H2O -> 3-cmp + H+ | cytosol | - | 220668.9.peg.2832 | -
2,3-Cyclic AMP 3-nucleotidohydrolase | 2,3-Cyclic AMP + H2O -> 3-AMP(2-) + H+ | cytosol | - | 220668.9.peg.2832 | -
2,3-Cyclic GMP 3-nucleotidohydrolase | 2,3-Cyclic GMP + H2O -> 3-GMP + H+ | cytosol | - | 220668.9.peg.2832 | -
adenine deaminase | Adenine + H2O + H+ -> Hypoxanthine + Ammonium | cytosol | 3.5.4.2 | 220668.9.peg.2779 | -
Adenylate Kinase | AMP + ATP <-> 2 ADP | cytosol | 2.7.4.3 | 220668.9.peg.892 | -
Adentylate Kinase (GTP) | AMP + GTP <-> ADP + GDP | cytosol | 2.7.4.10, 2.7.4.4 | 220668.9.peg.892 | -
Adenosine Kinase | Adenosine + ATP -> ADP + AMP + H+ | cytosol | 2.7.1.20, 2.7.1.74 | - | -
ADPribose Diphosphatase | ADPribose + H2O -> AMP + 2 H+ + alpha-D-Ribose 5-phosphate | cytosol | 3.6.1.13 | 220668.9.peg.1846 or 220668.9.peg.2312 | -
Adenylyl-Selenate Kinase | Adenylylselenate + ATP -> 3-Phosphoadenylylselenate + ADP + H+ | cytosol | 2.7.1.25 | 220668.9.peg.1158 | -
3, 5-Bisphosphate Nucleotidase | H2O + adenosine 3,5-bismonophosphate(4-) -> AMP + phosphate | cytosol | 3.1.3.7, 3.1.3.97 | - | -
ATPcytidine 5-Phosphotransferase | ATP + Cytidine -> ADP + CMP + H+ | cytosol | 2.7.1.213, 2.7.1.48 | 220668.9.peg.1314 | -
cytidine kinase (GTP) | Cytidine + GTP -> CMP + GDP + H+ | cytosol | 2.7.1.213, 2.7.1.48 | 220668.9.peg.1314 | -
Cytidylate Kinase (CMP) | ATP + CMP <-> ADP + CDP | cytosol | 2.7.4.14, 2.7.4.25 | 220668.9.peg.1586 | -
adenylate kinase (CTP) | AMP + CTP <-> ADP + CDP | cytosol | - | 220668.9.peg.892 | -
Nucleoside-Diphosphate Kinase (ATP:CDP) | ATP + CDP <-> ADP + CTP | cytosol | 2.7.4.6 | 220668.9.peg.199 | -
ribonucleoside-triphosphate reductase (CTP) | CTP + Reduced thioredoxin -> dCTP + H2O + Oxidized thioredoxin | cytosol | 1.17.4.2 | 220668.9.peg.2449 | -
adenylate kinase (dCTP) | AMP + dCTP <-> ADP + dCDP | cytosol | - | 220668.9.peg.892 | -
Cytidylate Kinase (dCMP) | ATP + dCMP <-> ADP + dCDP | cytosol | 2.7.4.13, 2.7.4.14, 2.7.4.25 | 220668.9.peg.1586 | -
Nucleoside-Diphosphate Kinase (ATP:dCDP) | ATP + dCDP <-> ADP + dCTP | cytosol | 2.7.4.6 | 220668.9.peg.199 | -
Ribonucleoside-Diphosphate Reductase (CDP) | CDP + Reduced thioredoxin -> dCDP + H2O + Oxidized thioredoxin | cytosol | 1.17.4.1 | 220668.9.peg.2239 and 220668.9.peg.581 and 220668.9.peg.582 | -
Deoxyadenosine Kinase | ATP + 2-deoxyadenosine -> ADP + dAMP(2-) + H+ | cytosol | 2.7.1.145, 2.7.1.74, 2.7.1.76 | 220668.9.peg.1121 or 220668.9.peg.857 | -
ATP:AMP Phosphotransferase Ec:2.7.4.11 | ATP + dAMP(2-) <-> ADP + dADP | cytosol | - | 220668.9.peg.892 | -
adenylate kinase (dATP) | AMP + dATP <-> ADP + dADP | cytosol | - | 220668.9.peg.892 | -
guanylate kinase (GMPdATP) | dATP + GMP <-> dADP + GDP | cytosol | 2.7.4.8 | 220668.9.peg.1360 or 220668.9.peg.736 | -
Nucleoside-Diphosphate Kinase (ATP:dADP) | ATP + dADP <-> ADP + dATP | cytosol | 2.7.4.6 | 220668.9.peg.199 | -
Deoxyuridine Kinase (ATP:Deoxyuridine) | ATP + Deoxyuridine -> ADP + dUMP + H+ | cytosol | 2.7.1.145, 2.7.1.21 | 220668.9.peg.2011 | -
Thymidylate Synthase | dUMP + 5,10-Methylenetetrahydrofolate -> 7,8-Dihydrofolate + dTMP | cytosol | 2.1.1.45 | 220668.9.peg.1576 | -
DTMP Kinase | ATP + dTMP -> ADP + dTDP | cytosol | 2.7.4.12, 2.7.4.13, 2.7.4.9 | 220668.9.peg.590 | -
adenylate kinase (dTTP) | AMP + dTTP <-> ADP + dTDP | cytosol | - | 220668.9.peg.892 | -
Nucleoside-Diphosphate Kinase (ATP:dTDP) | ATP + dTDP <-> ADP + dTTP | cytosol | 2.7.4.6 | 220668.9.peg.199 | -
ATP:dUMP Phosphotransferase | ATP + dUMP <-> ADP + dUDP | cytosol | - | 220668.9.peg.1738 | -
adenylate kinase (dUTP) | AMP + dUTP <-> ADP + dUDP | cytosol | - | 220668.9.peg.892 | -
Nucleoside-Diphosphate Kinase (ATP:dUDP) | ATP + dUDP <-> ADP + dUTP | cytosol | 2.7.4.6 | 220668.9.peg.199 | -
Guanosine ribohydrolase | Guanosine + H2O -> Guanine + D-ribose | cytosol | 3.2.2.1, 3.2.2.8 | 220668.9.peg.2175 or 220668.9.peg.3017 or 220668.9.peg.307 | -
Inosine hydrolase | H2O + Inosine -> Hypoxanthine + D-ribose | cytosol | 3.2.2.1, 3.2.2.2, 3.2.2.8 | 220668.9.peg.2175 or 220668.9.peg.3017 or 220668.9.peg.307 | -
Nucleoside-Diphosphate Kinase (ATP:GDP) | ATP + GDP <-> ADP + GTP | cytosol | 2.7.4.6 | 220668.9.peg.199 | -
Nucleoside-Diphosphate Kinase (ATP:UDP) | ATP + UDP <-> ADP + UTP | cytosol | 2.7.4.6 | 220668.9.peg.199 | -
CTP Synthase (NH3) | ATP + Ammonium + UTP -> ADP + CTP + 2 H+ + phosphate | cytosol | 6.3.4.2 | 220668.9.peg.395 | -
UTPcytidine 5-phosphotransferase | Cytidine + UTP -> CMP + H+ + UDP | cytosol | - | 220668.9.peg.1314 | -
ribonucleoside-triphosphate reductase (UTP) | Reduced thioredoxin + UTP -> dUTP + H2O + Oxidized thioredoxin | cytosol | 1.17.4.2 | 220668.9.peg.2449 | -
Uridine triphosphate:AMP phosphotransferase | AMP + UTP <-> ADP + UDP | cytosol | - | 220668.9.peg.892 | -
Ribonucleoside-Diphosphate Reductase (ADP) | ADP + Reduced thioredoxin -> dADP + H2O + Oxidized thioredoxin | cytosol | 1.17.4.1 | 220668.9.peg.2239 and 220668.9.peg.581 and 220668.9.peg.582 | -
Ribonucleoside-Diphosphate Reductase (GDP) | GDP + Reduced thioredoxin -> dGDP + H2O + Oxidized thioredoxin | cytosol | 1.17.4.1 | 220668.9.peg.2239 and 220668.9.peg.581 and 220668.9.peg.582 | -
adenylate kinase (dGTP) | AMP + dGTP <-> ADP + dGDP | cytosol | - | 220668.9.peg.892 | -
Deoxyguanylate Kinase (dGMP:ATP) | ATP + dGMP <-> ADP + dGDP | cytosol | 2.7.4.12, 2.7.4.13, 2.7.4.8 | 220668.9.peg.1360 or 220668.9.peg.736 | -
Nucleoside-Diphosphate Kinase (ATP:dGDP) | ATP + dGDP <-> ADP + dGTP | cytosol | 2.7.4.6 | 220668.9.peg.199 | -
Nucleoside triphosphate tripolyhydrolase | dGTP + H2O -> Deoxyguanosine + triphosphate(5-) | cytosol | 3.1.5.1 | 220668.9.peg.391 | -
ATP:Deoxyguanosine 5-Phosphotransferase | ATP + Deoxyguanosine -> ADP + dGMP + H+ | cytosol | - | 220668.9.peg.1121 or 220668.9.peg.857 | -
adenylate kinase (Inorganic triphosphate) | AMP + triphosphate(5-) <-> ADP + Diphosphate | cytosol | 2.7.4.3 | 220668.9.peg.892 | -
Ribonucleoside-Diphosphate Reductase (UDP) | Reduced thioredoxin + UDP -> dUDP + H2O + Oxidized thioredoxin | cytosol | 1.17.4.1 | 220668.9.peg.2239 and 220668.9.peg.581 and 220668.9.peg.582 | -
ribonucleoside-triphosphate reductase (ATP) | ATP + Reduced thioredoxin -> dATP + H2O + Oxidized thioredoxin | cytosol | 1.17.4.2 | 220668.9.peg.2449 | -
ribonucleoside-triphosphate reductase (GTP) | GTP + Reduced thioredoxin -> dGTP + H2O + Oxidized thioredoxin | cytosol | 1.17.4.2 | 220668.9.peg.2449 | -
Sulfate Adenylyltransferase | ATP + H+ + sulfate -> 5-adenylyl sulfate(2-) + Diphosphate | cytosol | 2.7.7.4 | 220668.9.peg.1157 | -
Adenylyl-Sulfate Kinase | 5-adenylyl sulfate(2-) + ATP -> ADP + H+ + Phosphoadenosine phosphosulfate | cytosol | 2.7.1.25 | 220668.9.peg.1158 | -
Thymidine Kinase (ATP:Thymidine) | ATP + Thymidine -> ADP + dTMP + H+ | cytosol | 2.7.1.145, 2.7.1.21 | 220668.9.peg.2011 | -
UMP Kinase | ATP + UMP <-> ADP + UDP | cytosol | 2.7.4.14, 2.7.4.22, 2.7.4.4 | 220668.9.peg.1738 | -
Xanthosine hydrolase | H2O + xanthosine -> D-ribose + Xanthine | cytosol | 3.2.2.1 | 220668.9.peg.2175 or 220668.9.peg.3017 or 220668.9.peg.307 | -
Adenylosuccinate Synthase | L-aspartate(1-) + GTP + IMP -> N6-(1,2-Dicarboxyethyl)-AMP + GDP + 2 H+ + phosphate | cytosol | 6.3.4.4 | 220668.9.peg.2730 | -
ITPcytidine 5-phosphotransferase | Cytidine + ITP(3-) -> CMP + H+ + IDP(3-) | cytosol | - | 220668.9.peg.1586 | -
Nucleoside-Diphosphate Kinase (ATP:IDP) | ATP + IDP(3-) <-> ADP + ITP(3-) | cytosol | 2.7.4.6 | 220668.9.peg.199 | -
Guanylate Kinase (GMP:ATP) | ATP + GMP <-> ADP + GDP | cytosol | 2.7.4.8 | 220668.9.peg.1360 or 220668.9.peg.736 | -
GMP Reductase | GMP + 2 H+ + NADPH -> IMP + NADP+ + Ammonium | cytosol | 1.7.1.7 | 220668.9.peg.2731 | -
IMP Dehydrogenase | H2O + IMP + NAD+ -> H+ + NADH + Xanthosine 5-phosphate | cytosol | 1.1.1.205 | 220668.9.peg.2669 | -
GMP Synthase | ATP + L-glutamine + H2O + Xanthosine 5-phosphate -> AMP + L-glutamate(1-) + GMP + 2 H+ + Diphosphate | cytosol | 6.3.5.2 | 220668.9.peg.774 | -

Genes: 220668.9.peg.2832, 220668.9.peg.2779, 220668.9.peg.892, 220668.9.peg.1846, 220668.9.peg.2312, 220668.9.peg.1158, 220668.9.peg.2730, 220668.9.peg.395, 220668.9.peg.1314, 220668.9.peg.1586, 220668.9.peg.1121, 220668.9.peg.857, 220668.9.peg.1360, 220668.9.peg.736, 220668.9.peg.590, 220668.9.peg.2011, 220668.9.peg.2731, 220668.9.peg.774, 220668.9.peg.2175, 220668.9.peg.3017, 220668.9.peg.307, 220668.9.peg.2669, 220668.9.peg.199, 220668.9.peg.391, 220668.9.peg.2239, 220668.9.peg.581, 220668.9.peg.582, 220668.9.peg.2449, 220668.9.peg.1157, 220668.9.peg.1576, 220668.9.peg.1738